One subsystem of Shewanella_sp_NWS_MAG_00001_testmultiplegenomes (TheMEMOLab/SalmonMicrobialGenomeAtlas_SMGA), a genome-scale metabolic model of an organism or community that the file does not name: 4 reactions and 3 genes.

1. Dimethylallyltranstransferase, EC 2.5.1.1
   Dimethylallyl diphosphate + Isopentenyl diphosphate -> Geranyl diphosphate + Diphosphate  (cytosol)

2. Geranyltranstransferase, EC 2.5.1.10
   Geranyl diphosphate + Isopentenyl diphosphate -> Farnesyl diphosphate + Diphosphate  (cytosol)
   Genes: Shewanella_sp._NWS_MAG_00001__testmultiplegenomes.RAST.CDS.500

3. Farnesyltranstransferase (Trans, Trans, Cis-Geranylgeranyl Diphosphate-Generating), EC 2.5.1.-
   Farnesyl diphosphate + Isopentenyl diphosphate -> Diphosphate + trans,trans,cis-Geranylgeranyl diphosphate  (cytosol)
   Genes: Shewanella_sp._NWS_MAG_00001__testmultiplegenomes.RAST.CDS.688

4. Octaprenyl pyrophosphate synthase, EC 2.5.1.90
   Farnesyl diphosphate + 5 Isopentenyl diphosphate -> all-trans-Octaprenyl diphosphate + 5 Diphosphate  (cytosol)
   Genes: Shewanella_sp._NWS_MAG_00001__testmultiplegenomes.RAST.CDS.1608

Subsystem: Cholesterol metabolism